Path2Models BMID000000141842: Novobiocin biosynthesis
Organism: Alkaliphilus metalliredigens (strain QYMF)
2 reactions and 8 genes.
The model assigns no subsystems; reactions are grouped by the KEGG pathway of their KEGG reaction, so a group may be only a fragment of its pathway. Arrows are two-way because the pipeline did not curate directions.

1. L-tyrosine:2-oxoglutarate aminotransferase (MNXR32524_i), EC 2.6.1.1, 2.6.1.5, 2.6.1.57, 2.6.1.9
   2-oxoglutarate + L-tyrosine zwitterion ⇌ 3-(4-hydroxyphenyl)pyruvate + L-glutamate  (intracellular)
   Genes: Amet_0504 or Amet_2618 or Amet_2653 or Amet_0573 or Amet_4516 or MetaCyc_GI5P_40_MONOMER
   KEGG R00734

2. Prephenate:NAD+ oxidoreductase(decarboxylating) (MNXR4402_i), EC 1.3.1.12, 1.3.1.43, 1.3.1.52
   prephenate + NAD(+) ⇌ NADH(2-) + CO(2) + 3-(4-hydroxyphenyl)pyruvate  (intracellular)
   Genes: Amet_0646 or MetaCyc_GI5P_663_MONOMER
   KEGG R01728

Genes: Amet_0504, Amet_2618, Amet_2653, Amet_0573, Amet_4516, MetaCyc_GI5P_40_MONOMER, Amet_0646, MetaCyc_GI5P_663_MONOMER